Exchange/demand reaction in Helicobacter pylori 8A3
Subsystem of AGORA2 Helicobacter pylori 8A3, a genome-scale metabolic model of Helicobacter pylori 8A3, version 2.01. It holds 121 reactions and 94 genes.
Reactions are grouped by the subsystem they have in other AGORA2 strains.

reaction | equation | compartment | EC | gene rule | PMID
Demand for ATP, Cytosolic | ATP + H2O → ADP + H+ + phosphate | cytoplasm | - | - | -
DNA replication | → DNA replication | cytoplasm | - | unknown genes and (HP8A3_RS00230 or WP_000482461.1) and unknown gene and HP8A3_RS04900 and HP8A3_RS03045 and (HP8A3_RS03735 or WP_001182045.1) and unknown gene and HP8A3_RS05260 and unknown genes and (WP_000601614.1 or HP8A3_RS02380) and unknown genes and HP8A3_RS03740 and unknown genes | -
Protein biosynthesis | → Protein biosynthesis | cytoplasm | - | HP8A3_RS06100 and HP8A3_RS03785 and HP8A3_RS05150 and HP8A3_RS03965 and HP8A3_RS01060 and HP8A3_RS03960 and HP8A3_RS06985 and HP8A3_RS06485 and HP8A3_RS04420 and HP8A3_RS01000 and HP8A3_RS02510 and HP8A3_RS02850 and HP8A3_RS00965 and HP8A3_RS01095 and HP8A3_RS00225 and HP8A3_RS01055 and HP8A3_RS00275 and HP8A3_RS03005 and unknown genes and HP8A3_RS03575 and HP8A3_RS01090 and (HP8A3_RS01785 or WP_025446975.1) and HP8A3_RS01850 and HP8A3_RS08725 and HP8A3_RS03915 and HP8A3_RS04440 and HP8A3_RS03940 and HP8A3_RS02550 and HP8A3_RS01030 and HP8A3_RS06085 and HP8A3_RS02915 and HP8A3_RS01540 and HP8A3_RS04705 and HP8A3_RS00975 and HP8A3_RS01025 and HP8A3_RS01010 and unknown gene and HP8A3_RS04210 and HP8A3_RS00995 and HP8A3_RS01015 and HP8A3_RS02555 and HP8A3_RS00375 and HP8A3_RS03945 and HP8A3_RS02930 and HP8A3_RS01040 and HP8A3_RS03520 and HP8A3_RS07565 and HP8A3_RS03175 and HP8A3_RS00985 and HP8A3_RS01085 and HP8A3_RS07095 and HP8A3_RS03950 and HP8A3_RS04410 and HP8A3_RS04745 and HP8A3_RS04105 and HP8A3_RS01105 and HP8A3_RS02590 and HP8A3_RS01300 and HP8A3_RS06095 and HP8A3_RS00970 and HP8A3_RS09115 and HP8A3_RS01005 and HP8A3_RS06395 and HP8A3_RS01020 and HP8A3_RS01080 and HP8A3_RS01045 and HP8A3_RS01050 and HP8A3_RS06990 and HP8A3_RS00990 and HP8A3_RS00980 and unknown gene and HP8A3_RS03675 and HP8A3_RS01035 and HP8A3_RS04100 and (HP8A3_RS00020 or WP_000548386.1) and HP8A3_RS00235 | -
RNA transcription | → RNA transcription | cytoplasm | - | unknown genes and HP8A3_RS03955 and unknown gene and HP8A3_RS04980 and unknown gene and HP8A3_RS04435 and (HP8A3_RS02575 or WP_000596606.1) and HP8A3_RS01465 and (HP8A3_RS07820 or WP_001987515.1) and HP8A3_RS03955 and HP8A3_RS01100 | -
Boundary reactions, cytoplasm, leaves the system: 4-Hydroxy-benzyl alcohol; 5-deoxyribose; 5-Methylthio-D-ribose; L-homocysteine.
Boundary reactions, cytoplasm, both ways: 4,5-dihydroxy-2,3-pentanedione; Produced biomass.
Boundary reactions, extracellular, both ways: meso-2,6-Diaminoheptanedioate; 7-Aminoclonazepam; chenodeoxycholate; Acetate; Acetoacetate; Adenine; Adenosylcobalamin; 2-Oxoglutarate; L-alanine; L-alanyl-L-aspartate; L-alanyl-L-glutamine; L-alanyl-L-glutamate; L-alanylglycine; L-alanyl-L-histidine; L-alanyl-L-leucine; L-alanyl-L-threonine; 7-Amino Nitrozepam; L-arginine; L-asparagine; L-aspartate; Biotin; Butyrate; benzoate; Benzamide; calcium(2+); Cadmium; L-cysteinylglycine; Chloramphenicol; Cholate; Chloride; Carbon dioxide; Co2+; Cu2+; L-cysteine; Clonazepam; glycochenodeoxycholate; Fe2+; Fe3+; Folate; Formate; Fumarate; D-Galactose; glycocholate; D-glucose; D-gluconate; L-glutamine; L-glutamate; Glycine; Glycyl-L-asparagine; Glycyl-L-aspartate; glycine betaine; Glycerol; Gly-Cys; Glycyl-L-glutamine; Glycyl-L-glutamate; Glycylleucine; Glycyl-L-methionine; Glycylphenylalanine; Glycylproline; Glycyl-L-tyrosine; proton; Water; Hydrogen sulfide; Hg2+; L-histidine; Hypoxanthine; L-isoleucine; potassium; L-lactate; L-leucine; L-lysine; L-malate; D-Methionine; L-methionine; L-methionyl-L-alanine; L-methionine-R-sulfoxide; L-Methionine Sulfoxide; magnesium; Mn2+; Menaquinone 7; Sodium; Nicotinamide; Nitrosochloramphenicol; Ammonium; nickel; Nitrite; Nitrazepam, Benzalin, Neozepam; O2; Lead; L-phenylalanine; Protoheme; hydrogenphosphate; (R)-Pantothenate; Diphosphate; L-proline; Putrescine; Pyridoxine; Pyruvate; Riboflavin; L-serine; sulfate; Spermidine; Succinate; Taurine; taurocholate; taurochenodeoxycholate; Thiamin; Thymidine; Urea; L-valine; Zinc.